Mergem of draft translated to metanetx (mergem v1.1.0) (natJimenez/eukaryo_methods): propanoate fermentation to 2-methylbutanoate
Organism: an organism or community that the file does not name
3 reactions and 10 genes.
The model file names no subsystems; reactions are grouped by the subsystem or pathway that their identifiers have in BiGG, VMH, KEGG or MetaCyc, so a group may be only a fragment of its pathway.

1. 2-methylacetoacetyl-coenzyme A reductase
   NAD+ + (2S,3S)-3-hydroxy-2-methylbutanoyl-CoA <=> H+ + NADH + 2-methylacetoacetyl-CoA  (cytosol)
   Genes: gp_EGW__ZERO____TWO____THREE____THREE____ZERO______FOUR____SIX______ONE__

2. acetyl-CoA C-acyltransferase
   CoA + 2-methylacetoacetyl-CoA <=> propanoyl-CoA + acetyl-CoA  (cytosol)
   Genes: gp_EGW__ZERO____ZERO____EIGHT____TWO____EIGHT______FOUR____SIX______ONE__ or gp_EGV__NINE____FIVE____EIGHT____FOUR____TWO______FOUR____SIX______ONE__ or gp_EGW__ZERO____ZERO____EIGHT____TWO____THREE______FOUR____SIX______ONE__ or gp_EGV__NINE____SEVEN____NINE____FIVE____ZERO______FOUR____SIX______ONE__ or gp_EGW__ONE____FOUR____ONE____EIGHT____SIX______FOUR____SIX______ONE__ or gp_EGW__ZERO____FIVE____SEVEN____THREE____TWO______FOUR____SIX______ONE__ or gp_EGW__ZERO____FIVE____SEVEN____THREE____THREE______FOUR____SIX______ONE__ or gp_EGV__NINE____FIVE____EIGHT____FOUR____THREE______FOUR____SIX______ONE__

3. 2-methylbutanoyl-CoA dehydrogenase
   2-methylbutanoyl-CoA + an oxidized electron-transfer flavoprotein + H+ <=> (E)-2-methylcrotonoyl-CoA + a reduced electron-transfer flavoprotein  (cytosol)
   Genes: gp_EGW__ONE____ZERO____FIVE____ZERO____ONE______FOUR____SIX______ONE__